Pathway: Metabolic pathways - Burkholderia vietnamiensis LMG 10929 (part 4 of 9)
KEGG pathway bve01100
Organism: Burkholderia vietnamiensis LMG 10929 (Prokaryotes > Bacteria > Betaproteobacteria > Burkholderia)
Projected from a reference pathway through KEGG orthologs, so not all of it need apply to this organism.

Fatty acid biosynthesis, initiation (module M00082, complete in this genome):
(1) Acetyl-CoA <=> Malonyl-CoA. ATP + Acetyl-CoA + HCO3- <=> ADP + Orthophosphate + Malonyl-CoA (R00742, EC 6.4.1.2). Catalysed by acetyl-CoA carboxylase, biotin carboxylase subunit: accC (AK36_226), accC (AK36_4855); acetyl-CoA carboxylase carboxyl transferase subunit alpha: accA (AK36_1811); acetyl-CoA carboxylase carboxyl transferase subunit beta: accD (AK36_4372); acetyl-CoA carboxylase biotin carboxyl carrier protein: accB (AK36_225), AK36_4854.
(2) Malonyl-CoA <=> Malonyl-[acyl-carrier protein]. Malonyl-CoA + Acyl-carrier protein <=> CoA + Malonyl-[acyl-carrier protein] (R01626, EC 2.3.1.39). Catalysed by [acyl-carrier-protein] S-malonyltransferase: AK36_2673, fabD (AK36_2814).
(3) From the substrate of step 1: Acetyl-CoA <=> Acetyl-[acyl-carrier protein]. Reaction R01624. No gene is listed for this step.
(4) Acetyl-[acyl-carrier protein] + Malonyl-[acyl-carrier protein] <=> Acetoacetyl-[acp]. Reaction R04355 (AK36_1131, AK36_5441, AK36_5445, fabF, AK36_5444), as in step 1 of module M00083.
* Alternative to steps 3-4: Acetyl-CoA + Malonyl-[acyl-carrier protein] <=> Acetoacetyl-[acp]. Acetyl-CoA + Malonyl-[acyl-carrier protein] <=> Acetoacetyl-[acp] + CoA + CO2 (R10707, EC 2.3.1.180). Catalysed by 3-oxoacyl-[acyl-carrier-protein] synthase III: fabH (AK36_2815), AK36_5250, fabH (AK36_5940).

Lipoic acid biosynthesis, plants and bacteria, octanoyl-ACP => dihydrolipoyl-E2/H (module M00881, complete in this genome):
(1) Octanoyl-[acp] <=> [Lipoyl-carrier protein E2]-N6-octanoyl-L-lysine. Octanoyl-[acp] + Lipoyl-carrier protein E2 <=> [Lipoyl-carrier protein E2]-N6-octanoyl-L-lysine + Acyl-carrier protein (R12427, EC 2.3.1.181). Catalysed by lipoyl(octanoyl) transferase: lipB (AK36_1017).
(2) [Lipoyl-carrier protein E2]-N6-octanoyl-L-lysine <=> Enzyme N6-(dihydrolipoyl)lysine. [Lipoyl-carrier protein E2]-N6-octanoyl-L-lysine + [Fe-S] cluster scaffold protein carrying a [4Fe-4S]2+ cluster + 2 S-Adenosyl-L-methionine + 2 Reduced [2Fe-2S] ferredoxin + 8 H+ <=> Enzyme N6-(dihydrolipoyl)lysine + [Fe-S] cluster scaffold protein + 2 Hydrogen sulfide + 4 Fe2+ + 2 L-Methionine + 2 5'-Deoxyadenosine + 2 Oxidized [2Fe-2S] ferredoxin (R12423, EC 2.8.1.8). Catalysed by lipoyl synthase: lipA (AK36_1018), lipA (AK36_2081).
(3) From the substrate of step 1: Octanoyl-[acp] <=> [Glycine cleavage system H]-N6-octanoyl-L-lysine. Octanoyl-[acp] + Glycine cleavage system H <=> [Glycine cleavage system H]-N6-octanoyl-L-lysine + Acyl-carrier protein (R12428, EC 2.3.1.181). Catalysed by lipoyl(octanoyl) transferase: lipB.
(4) [Glycine cleavage system H]-N6-octanoyl-L-lysine <=> Dihydrolipoylprotein. [Glycine cleavage system H]-N6-octanoyl-L-lysine + [Fe-S] cluster scaffold protein carrying a [4Fe-4S]2+ cluster + 2 S-Adenosyl-L-methionine + 2 Reduced [2Fe-2S] ferredoxin + 8 H+ <=> Dihydrolipoylprotein + [Fe-S] cluster scaffold protein + 2 Hydrogen sulfide + 4 Fe2+ + 2 L-Methionine + 2 5'-Deoxyadenosine + 2 Oxidized [2Fe-2S] ferredoxin (R12424, EC 2.8.1.8). Catalysed by lipoyl synthase: lipA.

Guanine ribonucleotide degradation, GMP => Urate (module M00959, complete in this genome):
(1) GMP <=> Guanosine. GMP + H2O <=> Guanosine + Orthophosphate (R01227, EC 3.1.3.5). Catalysed by 5'/3'-nucleotidase: surE.
(2) Guanosine <=> Guanine. Guanosine + Orthophosphate <=> Guanine + alpha-D-Ribose 1-phosphate (R02147, EC 2.4.2.1). Catalysed by purine-nucleoside/S-methyl-5'-thioadenosine phosphorylase / adenosine deaminase: AK36_2125; purine/pyrimidine-nucleoside phosphorylase: AK36_3815.
(3) Guanine <=> Xanthine. Guanine + H2O <=> Xanthine + Ammonia (R01676, EC 3.5.4.3). Catalysed by guanine deaminase: guaD (AK36_2919).
(4) Xanthine <=> Urate. Reaction R02103 (AK36_960, AK36_959, xdhA, xdhB, AK36_958), as in step 1 of module M00546.

UDP-MurNAc biosynthesis, anhMurNAc => UDP-MurNAc (module M00996, complete in this genome):
(1) 1,6-Anhydro-N-acetyl-beta-muramate <=> N-Acetylmuramic acid 6-phosphate. ATP + 1,6-Anhydro-N-acetyl-beta-muramate + H2O <=> ADP + N-Acetylmuramic acid 6-phosphate (R12755, EC 2.7.1.170). Catalysed by anhydro-N-acetylmuramic acid kinase: AK36_158.
(2) N-Acetylmuramic acid 6-phosphate <=> N-Acetylmuramate. N-Acetylmuramic acid 6-phosphate + H2O <=> N-Acetylmuramate + Orthophosphate (R11785, EC 3.1.3.105). Catalysed by N-acetyl-D-muramate 6-phosphate phosphatase: gph (AK36_2900).
(3) N-Acetylmuramate <=> N-Acetylmuramic acid alpha-1-phosphate. N-Acetylmuramate + ATP <=> N-Acetylmuramic acid alpha-1-phosphate + ADP (R11024, EC 2.7.1.221). Catalysed by N-acetylmuramate 1-kinase: AK36_1189.
(4) N-Acetylmuramic acid alpha-1-phosphate <=> UDP-N-acetylmuramate. N-Acetylmuramic acid alpha-1-phosphate + UTP <=> UDP-N-acetylmuramate + Diphosphate (R11025, EC 2.7.7.99). Catalysed by N-acetyl-alpha-D-muramate 1-phosphate uridylyltransferase: AK36_1188.

Serine biosynthesis, glycerate-3P => serine (module M00020, complete in this genome):
(1) 3-Phospho-D-glycerate <=> 3-Phosphonooxypyruvate. 3-Phospho-D-glycerate + NAD+ <=> 3-Phosphonooxypyruvate + NADH + H+ (R01513, EC 1.1.1.95). Catalysed by D-3-phosphoglycerate dehydrogenase / 2-oxoglutarate reductase: AK36_784.
(2) 3-Phosphonooxypyruvate <=> O-Phospho-L-serine. O-Phospho-L-serine + 2-Oxoglutarate <=> 3-Phosphonooxypyruvate + L-Glutamate (R04173, EC 2.6.1.52). Catalysed by phosphoserine aminotransferase: serC (AK36_2895).
(3) O-Phospho-L-serine <=> L-Serine. O-Phospho-L-serine + H2O <=> L-Serine + Orthophosphate (R00582, EC 3.1.3.3). Catalysed by phosphoserine phosphatase: serB (AK36_2135).

Phenylalanine biosynthesis, chorismate => phenylpyruvate => phenylalanine (module M00024, complete in this genome):
(1) Chorismate <=> Prephenate (R01715, EC 5.4.99.5). Catalysed by chorismate mutase: AK36_2931; chorismate mutase / prephenate dehydratase: pheA (AK36_2894).
(2) Prephenate <=> Phenylpyruvate. Prephenate <=> Phenylpyruvate + H2O + CO2 (R01373, EC 4.2.1.51, 4.2.1.91). Catalysed by cyclohexadienyl dehydratase: AK36_649; chorismate mutase / prephenate dehydratase: pheA.
(3) Phenylpyruvate <=> L-Phenylalanine. L-Phenylalanine + 2-Oxoglutarate <=> Phenylpyruvate + L-Glutamate (R00694, EC 2.6.1.57, 2.6.1.9). Catalysed by histidinol-phosphate aminotransferase: hisC; aromatic-amino-acid transaminase: AK36_1676, AK36_4036.

Proline biosynthesis, glutamate => proline (module M00015, complete in this genome):
(1) L-Glutamate <=> L-Glutamyl 5-phosphate. ATP + L-Glutamate <=> ADP + L-Glutamyl 5-phosphate (R00239, EC 2.7.2.11). Catalysed by glutamate 5-kinase: proB (AK36_244).
(2) L-Glutamyl 5-phosphate <=> L-Glutamate 5-semialdehyde. L-Glutamate 5-semialdehyde + Orthophosphate + NADP+ <=> L-Glutamyl 5-phosphate + NADPH + H+ (R03313, EC 1.2.1.41). Catalysed by glutamate-5-semialdehyde dehydrogenase: proA (AK36_181).
(3) L-Glutamate 5-semialdehyde <=> (S)-1-Pyrroline-5-carboxylate. L-Glutamate 5-semialdehyde <=> (S)-1-Pyrroline-5-carboxylate + H2O (R03314). Non-enzymatic.
(4) (S)-1-Pyrroline-5-carboxylate <=> L-Proline. L-Proline + NADP+ <=> (S)-1-Pyrroline-5-carboxylate + NADPH + H+ (R01251, EC 1.5.1.2). Catalysed by pyrroline-5-carboxylate reductase: proC (AK36_113).

Acylglycerol degradation (module M00098, complete in this genome):
(1) Triacylglycerol <=> 1,2-Diacyl-sn-glycerol. Triacylglycerol + H2O <=> 1,2-Diacyl-sn-glycerol + Fatty acid (R02250, EC 3.1.1.3). Catalysed by triacylglycerol lipase: lipA (AK36_4416), lipA (AK36_4417).
(2) 1,2-Diacyl-sn-glycerol <=> 1-Acylglycerol. 1,2-Diacyl-sn-glycerol + H2O <=> 1-Acylglycerol + Fatty acid (R02687, EC 3.1.1.3). Catalysed by triacylglycerol lipase: lipA.
(3) 1-Acylglycerol <=> Glycerol. 1-Acylglycerol + H2O <=> Glycerol + Fatty acid (R01351, EC 3.1.1.23). Catalysed by acylglycerol lipase: AK36_2879.

UDP-Glc biosynthesis, Glc => UDP-Glc (module M00549, complete in this genome):
(1) alpha-D-Glucose <=> alpha-D-Glucose 6-phosphate. Reaction R01786 (glk), as in step 1 of module M00001.
(2) alpha-D-Glucose 6-phosphate <=> D-Glucose 1-phosphate. D-Glucose 1-phosphate <=> alpha-D-Glucose 6-phosphate (R00959, EC 5.4.2.2). Catalysed by phosphomannomutase / phosphoglucomutase: AK36_3034, AK36_5948.
(3) D-Glucose 1-phosphate <=> UDP-glucose. UTP + D-Glucose 1-phosphate <=> Diphosphate + UDP-glucose (R00289, EC 2.7.7.9). Catalysed by UTP--glucose-1-phosphate uridylyltransferase: galU (AK36_2541), galU (AK36_4357), galU (AK36_5957).

Betaine biosynthesis, choline => betaine (module M00555, complete in this genome):
(1) Choline <=> Betaine aldehyde. Choline + Acceptor <=> Betaine aldehyde + Reduced acceptor (R01025, EC 1.1.99.1). Catalysed by choline dehydrogenase: betA (AK36_3330).
(2) Betaine aldehyde <=> Betaine. Betaine aldehyde + NAD+ + H2O <=> Betaine + NADH + 2 H+ (R02565, EC 1.2.1.8). Catalysed by betaine-aldehyde dehydrogenase: betB (AK36_3331). Alternatively: Betaine aldehyde + NADP+ + H2O <=> Betaine + NADPH + 2 H+ (R02566, EC 1.2.1.8). Catalysed by betaine-aldehyde dehydrogenase: betB.

Dissimilatory nitrate reduction, nitrate => ammonia (module M00530, complete in this genome):
(1) Nitrate <=> Nitrite. Nitrite + Acceptor + H2O <=> Nitrate + Reduced acceptor (R00798, EC 1.7.99.-). Catalysed by nitrate reductase / nitrite oxidoreductase, alpha subunit: AK36_5148; nitrate reductase / nitrite oxidoreductase, beta subunit: narH (AK36_5149); nitrate reductase gamma subunit: narI (AK36_5151). Alternatively: Nitrate + Hydroquinone <=> Nitrite + Quinone + H2O (R09497, EC 1.7.5.1). Catalysed by nitrate reductase / nitrite oxidoreductase, alpha subunit: AK36_5148; nitrate reductase / nitrite oxidoreductase, beta subunit: narH; nitrate reductase gamma subunit: narI.
(2) Nitrite <=> Ammonia. Ammonia + 3 NAD+ + 2 H2O <=> Nitrite + 3 NADH + 3 H+ (R00787, EC 1.7.1.15). Catalysed by nitrite reductase (NADH) large subunit: nirB (AK36_3845); nitrite reductase (NADH) small subunit: nirD (AK36_3846).

Phosphatidylethanolamine (PE) biosynthesis, PA => PS => PE (module M00093, complete in this genome):
(1) Phosphatidate <=> CDP-diacylglycerol. CTP + Phosphatidate <=> Diphosphate + CDP-diacylglycerol (R01799, EC 2.7.7.41). Catalysed by phosphatidate cytidylyltransferase: AK36_1884, AK36_2599.
(2) CDP-diacylglycerol <=> Phosphatidylserine. CDP-diacylglycerol + L-Serine <=> CMP + Phosphatidylserine (R01800, EC 2.7.8.8). Catalysed by CDP-diacylglycerol---serine O-phosphatidyltransferase: pssA (AK36_1621).
(3) Phosphatidylserine <=> Phosphatidylethanolamine. Phosphatidylserine <=> Phosphatidylethanolamine + CO2 (R02055, EC 4.1.1.65). Catalysed by phosphatidylserine decarboxylase: AK36_1620, AK36_5235.

Arginine biosynthesis, ornithine => arginine (module M00844, complete in this genome):
(1) Carbamoyl phosphate + L-Ornithine <=> L-Citrulline. Carbamoyl phosphate + L-Ornithine <=> Orthophosphate + L-Citrulline (R01398, EC 2.1.3.3). Catalysed by ornithine carbamoyltransferase: argF (AK36_1346).
(2) L-Citrulline + L-Aspartate <=> N-(L-Arginino)succinate. ATP + L-Citrulline + L-Aspartate <=> AMP + Diphosphate + N-(L-Arginino)succinate (R01954, EC 6.3.4.5). Catalysed by argininosuccinate synthase: argG (AK36_4578).
(3) N-(L-Arginino)succinate <=> L-Arginine + Fumarate. N-(L-Arginino)succinate <=> Fumarate + L-Arginine (R01086, EC 4.3.2.1). Catalysed by argininosuccinate lyase: argH (AK36_1479), AK36_3727.

GDP-6-deoxy-Tal biosynthesis, GDP-Man => GDP-6-deoxy-Tal (module M01019, complete in this genome):
(1) GDP-mannose <=> GDP-4-dehydro-6-deoxy-D-mannose. Reaction R00888 (gmd), as in step 4 of module M01006.
(2) GDP-4-dehydro-6-deoxy-D-mannose <=> GDP-6-deoxy-D-talose. GDP-6-deoxy-D-talose + NAD+ <=> GDP-4-dehydro-6-deoxy-D-mannose + NADH + H+ (R03396, EC 1.1.1.135). Catalysed by GDP-6-deoxy-D-talose 4-dehydrogenase: AK36_4366. Alternatively: GDP-6-deoxy-D-talose + NADP+ <=> GDP-4-dehydro-6-deoxy-D-mannose + NADPH + H+ (R03398, EC 1.1.1.135). Catalysed by GDP-6-deoxy-D-talose 4-dehydrogenase: AK36_4366.

Glutathione biosynthesis, glutamate => glutathione (module M00118, complete in this genome):
(1) L-Glutamate <=> gamma-L-Glutamyl-L-cysteine. ATP + L-Glutamate + L-Cysteine <=> ADP + Orthophosphate + gamma-L-Glutamyl-L-cysteine (R00894, EC 6.3.2.2). Catalysed by glutamate---cysteine ligase: gshA (AK36_1037), gshA (AK36_776); glutamate---cysteine ligase / carboxylate-amine ligase: AK36_688.
(2) gamma-L-Glutamyl-L-cysteine <=> Glutathione. ATP + gamma-L-Glutamyl-L-cysteine + Glycine <=> ADP + Orthophosphate + Glutathione (R00497, EC 6.3.2.3). Catalysed by glutathione synthase: gshB (AK36_1038).

Anthranilate degradation, anthranilate => catechol (module M00637, complete in this genome):
(1) Anthranilate <=> Catechol. Anthranilate + Oxygen + NADH + H+ <=> Catechol + Ammonia + CO2 + NAD+ (R00823, EC 1.14.12.1). Catalysed by anthranilate 1,2-dioxygenase large subunit: AK36_4533; anthranilate 1,2-dioxygenase small subunit: AK36_4532; anthranilate 1,2-dioxygenase ferredoxin component: AK36_4531; anthranilate 1,2-dioxygenase ferredoxin reductase component: AK36_4530. Alternatively: Anthranilate + Oxygen + NADPH + H+ <=> Catechol + Ammonia + CO2 + NADP+ (R00825, EC 1.14.12.1). Catalysed by anthranilate 1,2-dioxygenase large subunit: AK36_4533; anthranilate 1,2-dioxygenase small subunit: AK36_4532; anthranilate 1,2-dioxygenase ferredoxin component: AK36_4531; anthranilate 1,2-dioxygenase ferredoxin reductase component: AK36_4530.

Phosphate acetyltransferase-acetate kinase pathway, acetyl-CoA => acetate (module M00579, complete in this genome):
(1) Acetyl-CoA <=> Acetyl phosphate. Acetyl-CoA + Orthophosphate <=> CoA + Acetyl phosphate (R00230, EC 2.3.1.8). Catalysed by phosphate acetyltransferase: AK36_3526.
(2) Acetyl phosphate <=> Acetate. ATP + Acetate <=> ADP + Acetyl phosphate (R00315, EC 2.7.2.1). Catalysed by acetate kinase: ackA (AK36_3527), ackA (AK36_5760).

Proline degradation, proline => glutamate (module M00970, complete in this genome):
(1) L-Proline <=> (S)-1-Pyrroline-5-carboxylate. L-Proline + Quinone <=> (S)-1-Pyrroline-5-carboxylate + Hydroquinone (R01253, EC 1.5.5.2). Catalysed by RHH-type transcriptional regulator, proline utilization regulon repressor / proline dehydrogenase / delta 1-pyrroline-5-carboxylate dehydrogenase: AK36_646.
(2) (S)-1-Pyrroline-5-carboxylate <=> L-Glutamate 5-semialdehyde. L-Glutamate 5-semialdehyde <=> (S)-1-Pyrroline-5-carboxylate + H2O (R03314). Non-enzymatic.
(3) L-Glutamate 5-semialdehyde <=> L-Glutamate. L-Glutamate 5-semialdehyde + NADP+ + H2O <=> L-Glutamate + NADPH + H+ (R13148, EC 1.2.1.88). Catalysed by RHH-type transcriptional regulator, proline utilization regulon repressor / proline dehydrogenase / delta 1-pyrroline-5-carboxylate dehydrogenase: AK36_646.

Cobalamin biosynthesis, anaerobic, uroporphyrinogen III => sirohydrochlorin => cobyrinate a,c-diamide (module M00924, partly present):
(1) Uroporphyrinogen III <=> Precorrin 2. 2 S-Adenosyl-L-methionine + Uroporphyrinogen III <=> 2 S-Adenosyl-L-homocysteine + Precorrin 2 (R03194, EC 2.1.1.107). Catalysed by uroporphyrin-III C-methyltransferase: cobA (AK36_1440), cobA (AK36_2249), cobA (AK36_3843); uroporphyrinogen III methyltransferase / synthase: AK36_1484.
(2) Precorrin 2 <=> Sirohydrochlorin. Reaction R03947. No gene is listed for this step.
(3) Sirohydrochlorin <=> Cobalt-sirohydrochlorin. Sirohydrochlorin + Cobalt ion <=> Cobalt-sirohydrochlorin + 2 H+ (R05807, EC 4.99.1.3). Catalysed by sirohydrochlorin cobaltochelatase: AK36_1441.
(4) Cobalt-sirohydrochlorin <=> Cobalt-factor III. Cobalt-sirohydrochlorin + S-Adenosyl-L-methionine <=> Cobalt-factor III + S-Adenosyl-L-homocysteine (R05808, EC 2.1.1.151). Catalysed by precorrin-2/cobalt-factor-2 C20-methyltransferase: cobI (AK36_2239).
(5) Cobalt-factor III <=> Cobalt-precorrin 4. S-Adenosyl-L-methionine + Cobalt-factor III + Reduced acceptor <=> S-Adenosyl-L-homocysteine + Cobalt-precorrin 4 + Acceptor (R11580, EC 2.1.1.272). Catalysed by cobalt-precorrin 5A hydrolase / cobalt-factor III methyltransferase / precorrin-3B C17-methyltransferase: cobJ (AK36_2240).
(6) Cobalt-precorrin 4 <=> Cobalt-precorrin 5A. Cobalt-precorrin 4 + S-Adenosyl-L-methionine <=> Cobalt-precorrin 5A + S-Adenosyl-L-homocysteine (R05810, EC 2.1.1.271). Catalysed by precorrin-4/cobalt-precorrin-4 C11-methyltransferase: cobM (AK36_2233).
(7) Cobalt-precorrin 5A <=> Cobalt-precorrin 5B. Cobalt-precorrin 5A + H2O <=> Cobalt-precorrin 5B + Acetaldehyde (R07772, EC 3.7.1.12). Catalysed by cobalt-precorrin 5A hydrolase: AK36_2250; cobalt-precorrin 5A hydrolase / cobalt-factor III methyltransferase / precorrin-3B C17-methyltransferase: cobJ.
(8) Cobalt-precorrin 5B <=> Cobalt-precorrin 6. Cobalt-precorrin 5B + S-Adenosyl-L-methionine <=> Cobalt-precorrin 6 + S-Adenosyl-L-homocysteine (R07773, EC 2.1.1.195). Catalysed by cobalt-precorrin-5B (C1)-methyltransferase: cbiD (AK36_2235).
(9) Cobalt-precorrin 6 <=> Cobalt-dihydro-precorrin 6. Cobalt-precorrin 6 + NADH + H+ <=> Cobalt-dihydro-precorrin 6 + NAD+ (R05812, EC 1.3.1.106). Catalysed by precorrin-6A/cobalt-precorrin-6A reductase: AK36_2234.
(10) Cobalt-dihydro-precorrin 6 <=> Cobalt-precorrin 7. Cobalt-dihydro-precorrin 6 + S-Adenosyl-L-methionine <=> Cobalt-precorrin 7 + S-Adenosyl-L-homocysteine + CO2 (R07774, EC 2.1.1.196). Catalysed by precorrin-6B C5,15-methyltransferase / cobalt-precorrin-6B C5,C15-methyltransferase: cbiT (AK36_2236).
(11) Cobalt-precorrin 7 <=> Cobalt-precorrin 8. Cobalt-precorrin 7 + S-Adenosyl-L-methionine <=> Cobalt-precorrin 8 + S-Adenosyl-L-homocysteine (R07775, EC 2.1.1.289). Catalysed by precorrin-6B C5,15-methyltransferase / cobalt-precorrin-6B C5,C15-methyltransferase: cbiT.
(12) Cobalt-precorrin 8 <=> Cobyrinate (R05814, EC 5.4.99.60). Catalysed by precorrin-8X/cobalt-precorrin-8 methylmutase: AK36_2238.
(13) Cobyrinate <=> Cob(II)yrinate a,c diamide. Cobyrinate + 2 L-Glutamine + 2 ATP + 2 H2O <=> Cob(II)yrinate a,c diamide + 2 L-Glutamate + 2 ADP + 2 Orthophosphate (R05815, EC 6.3.5.11). Catalysed by cobyrinic acid a,c-diamide synthase: cobB (AK36_2252).

Cobalamin biosynthesis, aerobic, uroporphyrinogen III => precorrin 2 => cobyrinate a,c-diamide (module M00925, partly present):
(1) Uroporphyrinogen III <=> Precorrin 2. Reaction R03194 (cobA, AK36_1484), as in step 1 of module M00924.
(2) Precorrin 2 <=> Precorrin 3A. S-Adenosyl-L-methionine + Precorrin 2 <=> S-Adenosyl-L-homocysteine + Precorrin 3A + H+ (R03948, EC 2.1.1.130). Catalysed by precorrin-2/cobalt-factor-2 C20-methyltransferase: cobI.
(3) Precorrin 3A <=> Precorrin 3B. Precorrin 3A + Oxygen + NADH + H+ <=> Precorrin 3B + NAD+ + H2O (R05217, EC 1.14.13.83). Catalysed by precorrin-3B synthase: cobG (AK36_2237).
(4) Precorrin 3B <=> Precorrin 4. S-Adenosyl-L-methionine + Precorrin 3B <=> S-Adenosyl-L-homocysteine + Precorrin 4 (R05180, EC 2.1.1.131). Catalysed by cobalt-precorrin 5A hydrolase / cobalt-factor III methyltransferase / precorrin-3B C17-methyltransferase: cobJ.
(5) Precorrin 4 <=> Precorrin 5. S-Adenosyl-L-methionine + Precorrin 4 <=> S-Adenosyl-L-homocysteine + Precorrin 5 (R05181, EC 2.1.1.133). Catalysed by precorrin-4/cobalt-precorrin-4 C11-methyltransferase: cobM.
(6) Precorrin 5 <=> Precorrin 6X. Reaction R05219. No gene is listed for this step.
(7) Precorrin 6X <=> Precorrin 6Y. Precorrin 6Y + NADP+ <=> Precorrin 6X + NADPH + H+ (R05150, EC 1.3.1.54). Catalysed by precorrin-6A/cobalt-precorrin-6A reductase: AK36_2234.
(8) Precorrin 6Y <=> Precorrin 8X. 2 S-Adenosyl-L-methionine + Precorrin 6Y <=> 2 S-Adenosyl-L-homocysteine + Precorrin 8X + CO2 (R05149, EC 2.1.1.132). Catalysed by precorrin-6B C5,15-methyltransferase / cobalt-precorrin-6B C5,C15-methyltransferase: cbiT.
(9) Precorrin 8X <=> Hydrogenobyrinate (R05177, EC 5.4.99.61). Catalysed by precorrin-8X/cobalt-precorrin-8 methylmutase: AK36_2238.
(10) Hydrogenobyrinate <=> Hydrogenobyrinate a,c diamide. Hydrogenobyrinate + 2 L-Glutamine + 2 ATP + 2 H2O <=> Hydrogenobyrinate a,c diamide + 2 Orthophosphate + 2 L-Glutamate + 2 ADP (R05224, EC 6.3.5.9). Catalysed by cobyrinic acid a,c-diamide synthase: cobB.
(11) Hydrogenobyrinate a,c diamide <=> Cob(II)yrinate a,c diamide. Hydrogenobyrinate a,c diamide + Cobalt ion + ATP + H2O <=> Cob(II)yrinate a,c diamide + Orthophosphate + ADP + H+ (R05227, EC 6.6.1.2). Catalysed by cobaltochelatase CobN: cobN (AK36_2245).

KDO2-lipid A biosynthesis, Raetz pathway, LpxL-LpxM type (module M00060, partly present):
(1) UDP-N-acetyl-alpha-D-glucosamine <=> UDP-3-O-(3-hydroxytetradecanoyl)-N-acetylglucosamine. (3R)-3-Hydroxytetradecanoyl-[acyl-carrier protein] + UDP-N-acetyl-alpha-D-glucosamine <=> Acyl-carrier protein + UDP-3-O-(3-hydroxytetradecanoyl)-N-acetylglucosamine (R04567, EC 2.3.1.129). Catalysed by UDP-N-acetylglucosamine acyltransferase: lpxA (AK36_1891).
(2) UDP-3-O-(3-hydroxytetradecanoyl)-N-acetylglucosamine <=> UDP-3-O-(3-hydroxytetradecanoyl)-D-glucosamine. UDP-3-O-(3-hydroxytetradecanoyl)-N-acetylglucosamine + H2O <=> UDP-3-O-(3-hydroxytetradecanoyl)-D-glucosamine + Acetate (R04587, EC 3.5.1.108). Catalysed by UDP-3-O-[3-hydroxymyristoyl] N-acetylglucosamine deacetylase: lpxC (AK36_263).
(3) UDP-3-O-(3-hydroxytetradecanoyl)-D-glucosamine <=> UDP-2,3-bis(3-hydroxytetradecanoyl)glucosamine. UDP-3-O-(3-hydroxytetradecanoyl)-D-glucosamine + (3R)-3-Hydroxytetradecanoyl-[acyl-carrier protein] <=> UDP-2,3-bis(3-hydroxytetradecanoyl)glucosamine + Acyl-carrier protein (R04550, EC 2.3.1.191). Catalysed by UDP-3-O-[3-hydroxymyristoyl] glucosamine N-acyltransferase: lpxD (AK36_1889).
(4) UDP-2,3-bis(3-hydroxytetradecanoyl)glucosamine <=> Lipid X. UDP-2,3-bis(3-hydroxytetradecanoyl)glucosamine + H2O <=> UMP + Lipid X (R04549, EC 3.6.1.54). Catalysed by UDP-2,3-diacylglucosamine hydrolase: lpxH (AK36_1805).
(5) UDP-2,3-bis(3-hydroxytetradecanoyl)glucosamine + Lipid X <=> Lipid A disaccharide. UDP-2,3-bis(3-hydroxytetradecanoyl)glucosamine + Lipid X <=> UDP + Lipid A disaccharide (R04606, EC 2.4.1.182). Catalysed by lipid-A-disaccharide synthase: lpxB (AK36_1892).
(6) Lipid A disaccharide <=> 2,3,2'3'-Tetrakis(3-hydroxytetradecanoyl)-D-glucosaminyl-1,6-beta-D-glucosamine 1,4'-bisphosphate. ATP + Lipid A disaccharide <=> ADP + 2,3,2'3'-Tetrakis(3-hydroxytetradecanoyl)-D-glucosaminyl-1,6-beta-D-glucosamine 1,4'-bisphosphate (R04657, EC 2.7.1.130). Catalysed by tetraacyldisaccharide 4'-kinase: lpxK (AK36_1354).
(7) 2,3,2'3'-Tetrakis(3-hydroxytetradecanoyl)-D-glucosaminyl-1,6-beta-D-glucosamine 1,4'-bisphosphate <=> 3-Deoxy-D-manno-octulosonyl-lipid IV(A). 2,3,2'3'-Tetrakis(3-hydroxytetradecanoyl)-D-glucosaminyl-1,6-beta-D-glucosamine 1,4'-bisphosphate + CMP-3-deoxy-D-manno-octulosonate <=> 3-Deoxy-D-manno-octulosonyl-lipid IV(A) + CMP (R04658, EC 2.4.99.12). Catalysed by 3-deoxy-D-manno-octulosonic-acid transferase: AK36_3031.
(8) 3-Deoxy-D-manno-octulosonyl-lipid IV(A) <=> KDO2-lipid IVA. 3-Deoxy-D-manno-octulosonyl-lipid IV(A) + CMP-3-deoxy-D-manno-octulosonate <=> KDO2-lipid IVA + CMP (R05074, EC 2.4.99.13). Catalysed by 3-deoxy-D-manno-octulosonic-acid transferase: AK36_3031.
(9) KDO2-lipid IVA <=> Lauroyl-KDO2-lipid IV(A). Dodecanoyl-[acyl-carrier protein] + KDO2-lipid IVA <=> Lauroyl-KDO2-lipid IV(A) + Acyl-carrier protein (R05146, EC 2.3.1.241). Catalysed by Kdo2-lipid IVA lauroyltransferase/acyltransferase: AK36_834.
(10) Lauroyl-KDO2-lipid IV(A) <=> KDO2-lipid A. Reaction R05075. No gene is listed for this step.

Methionine biosynthesis, aspartate => homoserine => methionine (module M00017, partly present):
(1) L-Aspartate <=> 4-Phospho-L-aspartate. Reaction R00480 (AK36_1813), as in step 1 of module M00016.
(2) 4-Phospho-L-aspartate <=> L-Aspartate 4-semialdehyde. Reaction R02291 (asd), as in step 2 of module M00016.
(3) L-Aspartate 4-semialdehyde <=> L-Homoserine. Reaction R01773 (AK36_2063), as in step 3 of module M00018. Alternatively: Reaction R01775 (AK36_2063), as in step 3 of module M00018.
(4) L-Homoserine <=> O-Succinyl-L-homoserine. Succinyl-CoA + L-Homoserine <=> CoA + O-Succinyl-L-homoserine (R01777, EC 2.3.1.46). Catalysed by homoserine O-acetyltransferase/O-succinyltransferase: metX (AK36_818).
(5) O-Succinyl-L-homoserine <=> L-Cystathionine. Reaction R03260. No gene is listed for this step.
(6) From the product of step 3: L-Homoserine <=> O-Phospho-L-homoserine. Reaction R01771 (thrB), as in step 4 of module M00018.
(7) O-Phospho-L-homoserine <=> L-Cystathionine. Reaction R13363. No gene is listed for this step.
(8) L-Cystathionine <=> L-Homocysteine. L-Cystathionine + H2O <=> L-Homocysteine + Ammonia + Pyruvate (R01286, EC 4.4.1.13). Catalysed by cysteine-S-conjugate beta-lyase: metC (AK36_2134).
(9) L-Homocysteine <=> L-Methionine. 5-Methyltetrahydrofolate + L-Homocysteine <=> Tetrahydrofolate + L-Methionine (R00946, EC 2.1.1.13). Catalysed by 5-methyltetrahydrofolate--homocysteine methyltransferase: metH (AK36_989), AK36_990. Alternatively: 5-Methyltetrahydropteroyltri-L-glutamate + L-Homocysteine <=> Tetrahydropteroyltri-L-glutamate + L-Methionine (R04405, EC 2.1.1.14). Catalysed by 5-methyltetrahydropteroyltriglutamate--homocysteine methyltransferase: metE (AK36_3229).

Reductive citrate cycle (Arnon-Buchanan cycle) (module M00173, partly present):
(1) Acetyl-CoA <=> Pyruvate. Reaction R01196 or R10866. No gene is listed for this step.
(2) Pyruvate <=> Phosphoenolpyruvate. ATP + Pyruvate + H2O <=> AMP + Phosphoenolpyruvate + Orthophosphate (R00199, EC 2.7.9.2). Catalysed by pyruvate, water dikinase: ppsA (AK36_1896).
(3) Phosphoenolpyruvate <=> Oxaloacetate. Orthophosphate + Oxaloacetate <=> H2O + Phosphoenolpyruvate + CO2 (R00345, EC 4.1.1.31). Catalysed by phosphoenolpyruvate carboxylase: AK36_1482.
(4) Oxaloacetate <=> (S)-Malate. Reaction R00342 (mdh), as in step 10 of module M00009.
(5) (S)-Malate <=> Fumarate. Reaction R01082 (AK36_1692, fumC), as in step 9 of module M00009.
(6) Fumarate <=> Succinate. Reaction R02164 (sdhA, AK36_1418, AK36_2447, AK36_4396, AK36_5304, sdhC, sdhD), as in step 8 of module M00009.
(7) Succinate <=> Succinyl-CoA. Reaction R00405 (sucD, sucC), as in step 7 of module M00009.
(8) Succinyl-CoA <=> 2-Oxoglutarate. Reaction R01197. No gene is listed for this step.
(9) 2-Oxoglutarate <=> Isocitrate. Reaction R00267 (icd, AK36_1373), as in step 3 of module M00009.
(10) Isocitrate <=> cis-Aconitate. Reaction R01900 (acnA, acnB), as in step 2 of module M00009.
(11) cis-Aconitate <=> Citrate. Reaction R01325 (acnA, acnB), as in step 2 of module M00009.
(12) Citrate <=> (3S)-Citryl-CoA. Reaction R01322. No gene is listed for this step.
(13) (3S)-Citryl-CoA <=> Oxaloacetate + Acetyl-CoA. Reaction R00354. No gene is listed for this step.

Riboflavin biosynthesis, plants and bacteria, GTP => riboflavin/FMN/FAD (module M00125, partly present):
(1) GTP <=> 2,5-Diamino-6-(5-phospho-D-ribosylamino)pyrimidin-4(3H)-one. GTP + 4 H2O <=> Formate + 2,5-Diamino-6-(5-phospho-D-ribosylamino)pyrimidin-4(3H)-one + 2 Orthophosphate (R00425, EC 3.5.4.25). Catalysed by GTP cyclohydrolase II: ribA (AK36_3627); 3,4-dihydroxy 2-butanone 4-phosphate synthase / GTP cyclohydrolase II: ribB (AK36_2984).
(2) 2,5-Diamino-6-(5-phospho-D-ribosylamino)pyrimidin-4(3H)-one <=> 5-Amino-6-(5'-phosphoribosylamino)uracil. 2,5-Diamino-6-(5-phospho-D-ribosylamino)pyrimidin-4(3H)-one + H2O <=> 5-Amino-6-(5'-phosphoribosylamino)uracil + Ammonia (R03459, EC 3.5.4.26). Catalysed by diaminohydroxyphosphoribosylaminopyrimidine deaminase / 5-amino-6-(5-phosphoribosylamino)uracil reductase: ribD (AK36_2981).
(3) 5-Amino-6-(5'-phosphoribosylamino)uracil <=> 5-Amino-6-(5'-phospho-D-ribitylamino)uracil. 5-Amino-6-(5'-phospho-D-ribitylamino)uracil + NADP+ <=> 5-Amino-6-(5'-phosphoribosylamino)uracil + NADPH + H+ (R03458, EC 1.1.1.193). Catalysed by diaminohydroxyphosphoribosylaminopyrimidine deaminase / 5-amino-6-(5-phosphoribosylamino)uracil reductase: ribD.
(4) 5-Amino-6-(5'-phospho-D-ribitylamino)uracil <=> 5-Amino-6-(1-D-ribitylamino)uracil. Reaction R07280. No gene is listed for this step.
(5) New starting compound: D-Ribulose 5-phosphate <=> L-3,4-Dihydroxybutan-2-one 4-phosphate. D-Ribulose 5-phosphate <=> L-3,4-Dihydroxybutan-2-one 4-phosphate + Formate (R07281, EC 4.1.99.12). Catalysed by 3,4-dihydroxy 2-butanone 4-phosphate synthase: ribB (AK36_1210); 3,4-dihydroxy 2-butanone 4-phosphate synthase / GTP cyclohydrolase II: ribB.
(6) 5-Amino-6-(1-D-ribitylamino)uracil + L-3,4-Dihydroxybutan-2-one 4-phosphate <=> 6,7-Dimethyl-8-(D-ribityl)lumazine. 5-Amino-6-(1-D-ribitylamino)uracil + L-3,4-Dihydroxybutan-2-one 4-phosphate <=> 6,7-Dimethyl-8-(D-ribityl)lumazine + 2 H2O + Orthophosphate (R04457, EC 2.5.1.78). Catalysed by 6,7-dimethyl-8-ribityllumazine synthase: ribH (AK36_2985).
(7) 6,7-Dimethyl-8-(D-ribityl)lumazine <=> Riboflavin. 2 6,7-Dimethyl-8-(D-ribityl)lumazine <=> Riboflavin + 5-Amino-6-(1-D-ribitylamino)uracil (R00066, EC 2.5.1.9). Catalysed by riboflavin synthase: ribE (AK36_4515).
(8) Riboflavin <=> FMN. ATP + Riboflavin <=> ADP + FMN (R00549, EC 2.7.1.26). Catalysed by riboflavin kinase / FMN adenylyltransferase: ribF (AK36_1385).
(9) FMN <=> FAD. ATP + FMN <=> Diphosphate + FAD (R00161, EC 2.7.7.2). Catalysed by riboflavin kinase / FMN adenylyltransferase: ribF.

C5 isoprenoid biosynthesis, non-mevalonate pathway (module M00096, partly present):
(1) D-Glyceraldehyde 3-phosphate + Pyruvate <=> 1-Deoxy-D-xylulose 5-phosphate. Pyruvate + D-Glyceraldehyde 3-phosphate <=> 1-Deoxy-D-xylulose 5-phosphate + CO2 (R05636, EC 2.2.1.7). Catalysed by 1-deoxy-D-xylulose-5-phosphate synthase: dxs (AK36_4443).
(2) 1-Deoxy-D-xylulose 5-phosphate <=> 2-C-Methyl-D-erythritol 4-phosphate. 2-C-Methyl-D-erythritol 4-phosphate + NADP+ <=> 1-Deoxy-D-xylulose 5-phosphate + NADPH + H+ (R05688, EC 1.1.1.267). Catalysed by 1-deoxy-D-xylulose-5-phosphate reductoisomerase: dxr (AK36_1885).
(3) 2-C-Methyl-D-erythritol 4-phosphate <=> 4-(Cytidine 5'-diphospho)-2-C-methyl-D-erythritol. 2-C-Methyl-D-erythritol 4-phosphate + CTP <=> 4-(Cytidine 5'-diphospho)-2-C-methyl-D-erythritol + Diphosphate (R05633, EC 2.7.7.60). Catalysed by 2-C-methyl-D-erythritol 4-phosphate cytidylyltransferase: ispD (AK36_1935).
(4) 4-(Cytidine 5'-diphospho)-2-C-methyl-D-erythritol <=> 2-Phospho-4-(cytidine 5'-diphospho)-2-C-methyl-D-erythritol. 4-(Cytidine 5'-diphospho)-2-C-methyl-D-erythritol + ATP <=> 2-Phospho-4-(cytidine 5'-diphospho)-2-C-methyl-D-erythritol + ADP (R05634, EC 2.7.1.148). Catalysed by 4-diphosphocytidyl-2-C-methyl-D-erythritol kinase: ispE (AK36_1098).
(5) 2-Phospho-4-(cytidine 5'-diphospho)-2-C-methyl-D-erythritol <=> 2-C-Methyl-D-erythritol 2,4-cyclodiphosphate. 2-Phospho-4-(cytidine 5'-diphospho)-2-C-methyl-D-erythritol <=> 2-C-Methyl-D-erythritol 2,4-cyclodiphosphate + CMP (R05637, EC 4.6.1.12). Catalysed by 2-C-methyl-D-erythritol 2,4-cyclodiphosphate synthase: ispF (AK36_1936).
(6) 2-C-Methyl-D-erythritol 2,4-cyclodiphosphate <=> 1-Hydroxy-2-methyl-2-butenyl 4-diphosphate. 2-C-Methyl-D-erythritol 2,4-cyclodiphosphate + 2 Reduced ferredoxin <=> 1-Hydroxy-2-methyl-2-butenyl 4-diphosphate + H2O + 2 Oxidized ferredoxin (R08689, EC 1.17.7.1). Catalysed by (E)-4-hydroxy-3-methylbut-2-enyl-diphosphate synthase: ispG (AK36_2105). Alternatively: 1-Hydroxy-2-methyl-2-butenyl 4-diphosphate + H2O + Oxidized flavodoxin <=> 2-C-Methyl-D-erythritol 2,4-cyclodiphosphate + Reduced flavodoxin (R10859, EC 1.17.7.3). Catalysed by (E)-4-hydroxy-3-methylbut-2-enyl-diphosphate synthase: ispG.
(7) 1-Hydroxy-2-methyl-2-butenyl 4-diphosphate <=> Isopentenyl diphosphate. 1-Hydroxy-2-methyl-2-butenyl 4-diphosphate + 2 Reduced ferredoxin + 2 H+ <=> Isopentenyl diphosphate + 2 Oxidized ferredoxin + H2O (R05884, EC 1.17.7.4). Catalysed by 4-hydroxy-3-methylbut-2-en-1-yl diphosphate reductase: ispH (AK36_1397), ispH (AK36_4988).
(8) Isopentenyl diphosphate <=> Dimethylallyl diphosphate. Reaction R01123. No gene is listed for this step.

Ubiquinone biosynthesis, O2-independent, prokaryotes, chorismate (+ polyprenyl-PP) => ubiquinol (module M00989, partly present):
(1) Chorismate <=> 4-Hydroxybenzoate. Reaction R01302 (AK36_1536), as in step 1 of module M00117.
(2) 4-Hydroxybenzoate + all-trans-Polyprenyl diphosphate <=> 4-Hydroxy-3-polyprenylbenzoate. Reaction R05000 (ubiA), as in step 2 of module M00117.
(3) 4-Hydroxy-3-polyprenylbenzoate <=> 2-Polyprenylphenol. Reaction R04985 (AK36_2989, AK36_325), as in step 3 of module M00117.
(4) 2-Polyprenylphenol <=> 2-Polyprenyl-6-hydroxyphenol. 2-Polyprenylphenol + Prephenate + Acceptor <=> 2-Polyprenyl-6-hydroxyphenol + Phenylpyruvate + CO2 + Reduced acceptor (R13439, EC 1.97.1.15). Catalysed by 2-(all-trans-polyprenyl)phenol 6-hydroxylase (prephenate) UbiV: AK36_3909.
(5) 2-Polyprenyl-6-hydroxyphenol <=> 2-Polyprenyl-6-methoxyphenol. Reaction R08769 (ubiG), as in step 5 of module M00117.
(6) 2-Polyprenyl-6-methoxyphenol <=> 2-Methoxy-6-all-trans-polyprenyl-1,4-benzoquinol. 2-Polyprenyl-6-methoxyphenol + Prephenate + Acceptor <=> 2-Methoxy-6-all-trans-polyprenyl-1,4-benzoquinol + Phenylpyruvate + CO2 + Reduced acceptor (R13440, EC 1.97.1.15). Catalysed by 2-(all-trans-polyprenyl)phenol 6-hydroxylase (prephenate) UbiV: AK36_3909.
(7) 2-Methoxy-6-all-trans-polyprenyl-1,4-benzoquinol <=> 5-Methoxy-2-methyl-3-(all-trans-polyprenyl)benzene-1,4-diol. Reaction R09737 (AK36_1164), as in step 7 of module M00117.
